One subsystem of SRR9274874.asm1 (Gibbons-Lab/2021_microbiome_course_data), a genome-scale metabolic model of an organism or community that the file does not name: 47 reactions and 19 genes.
The model file names no subsystems; reactions are grouped by the subsystem or pathway that their identifiers have in BiGG, VMH, KEGG or MetaCyc, so a group may be only a fragment of its pathway.

1. Adenylate kinase (Inorganic triphosphate), EC 2.7.4.3
   AMP + Inorganic triphosphate <-> ADP + Diphosphate  (cytosol)
   Genes: k141_162_15

2. Adenylate kinase (Inorganic triphosphate)
   AMP + Inorganic triphosphate <-> ADP + Diphosphate  (cytosol)
   Genes: k141_162_15

3. NCAIR synthetase and NCAIR mutase
   5-amino-1-(5-phospho-D-ribosyl)imidazole + ATP + Bicarbonate -> 5-amino-1-(5-phospho-D-ribosyl)imidazole-4-carboxylate + ADP + H+ + Phosphate  (cytosol)
   Genes: k141_536_20

4. Aspartate carbamoyltransferase
   L-Aspartate + Carbamoyl phosphate -> N-Carbamoyl-L-aspartate + H+ + Phosphate  (cytosol)
   Genes: k141_472_6

5. ATP pyridoxal 5'-phosphotransferase
   ATP + Pyridoxamine -> ADP + Pyridoxamine 5'-phosphate + H+  (cytosol)
   Genes: k141_105_6

6. DTTP cytidine 5'-phosphotransferase
   Cytidine + DTTP <-> CMP + DTDP + H+  (cytosol)
   Genes: k141_28_11

7. CMP deaminase, EC 3.5.4.12
   CMP + H2O + H+ -> Ammonium + UMP  (cytosol)
   Genes: k141_149_8 or k141_54_94

8. CTP synthase  NH3, EC 6.3.4.2
   ATP + Ammonium + UTP -> ADP + CTP + 2 H+ + Phosphate  (cytosol)
   Genes: k141_40_22

9. Cytidine kinase (ATP)
   ATP + Cytidine -> ADP + CMP + H+  (cytosol)
   Genes: k141_28_11

10. Cytidine kinase (GTP)
   Cytidine + GTP -> CMP + GDP + H+  (cytosol)
   Genes: k141_28_11

11. Cytidylate kinase (dCMP,dGTP)
   Cytidine + DGTP <-> CMP + DGDP + H+  (cytosol)
   Genes: k141_28_11

12. DATP cytidine 5'-phosphotransferase
   Cytidine + DATP -> CMP + DADP + H+  (cytosol)
   Genes: k141_28_11

13. DATP uridine 5'-phosphotransferase
   DATP + Uridine -> DADP + UMP + H+  (cytosol)
   Genes: k141_28_11

14. DCTP cytidine 5'-phosphotransferase
   Cytidine + DCTP -> CMP + DCDP + H+  (cytosol)
   Genes: k141_28_11

15. DGTP uridine 5'-phosphotransferase
   DGTP + Uridine -> DGDP + UMP + H+  (cytosol)
   Genes: k141_28_11

16. Dihydoorotic acid dehydrogenase NAD
   (S)-Dihydroorotate + Nicotinamide adenine dinucleotide -> H+ + Nicotinamide adenine dinucleotide - reduced + Orotate  (cytosol)
   Genes: k141_194_1 and k141_194_2

17. Deoxyribokinase
   ATP + Deoxyribose -> 2-Deoxy-D-ribose 5-phosphate + ADP + H+  (cytosol)
   Genes: k141_431_41

18. DTTP uridine 5'-phosphotransferase
   DTTP + Uridine -> DTDP + UMP + H+  (cytosol)
   Genes: k141_28_11

19. DUTP cytidine 5'-phosphotransferase
   Cytidine + DUTP -> CMP + DUDP + H+  (cytosol)
   Genes: k141_28_11

20. DUTP diphosphatase
   DUTP + H2O -> DUMP + Diphosphate + H+  (cytosol)
   Genes: k141_217_74

21. 5'-nucleotidase (dUMP)
   DUMP + H2O -> Deoxyuridine + Phosphate  (cytosol)
   Genes: k141_204_11 or k141_385_117

22. Deoxyuridine kinase (ATP:Deoxyuridine)
   ATP + Deoxyuridine -> ADP + DUMP + H+  (cytosol)
   Genes: k141_385_117

23. Deoxyuridine phosphorylase
   Deoxyuridine + Phosphate <-> 2-Deoxy-D-ribose 1-phosphate + Uracil  (cytosol)
   Genes: k141_436_13

24. Purine-nucleoside phosphorylase (Deoxyadenosine)
   Deoxyadenosine + Phosphate <-> 2-Deoxy-D-ribose 1-phosphate + Adenine  (cytosol)
   Genes: k141_436_13

25. Purine-nucleoside phosphorylase (Deoxyguanosine)
   Deoxyguanosine + Phosphate <-> 2-Deoxy-D-ribose 1-phosphate + Guanine  (cytosol)
   Genes: k141_436_13

26. Purine-nucleoside phosphorylase (Deoxyinosine)
   Deoxyinosine + Phosphate <-> 2-Deoxy-D-ribose 1-phosphate + Hypoxanthine  (cytosol)
   Genes: k141_436_13

27. Purine-nucleoside phosphorylase (Inosine)
   Inosine + Phosphate <-> Hypoxanthine + Alpha-D-Ribose 1-phosphate  (cytosol)
   Genes: k141_436_13

28. Purine-nucleoside phosphorylase (Adenosine)
   Adenosine + Phosphate <-> Adenine + Alpha-D-Ribose 1-phosphate  (cytosol)
   Genes: k141_436_13

29. Purine-nucleoside phosphorylase (Xanthosine)
   Phosphate + Xanthosine <-> Alpha-D-Ribose 1-phosphate + Xanthine  (cytosol)
   Genes: k141_436_13

30. DUTP uridine 5'-phosphotransferase
   DUTP + Uridine -> DUDP + UMP + H+  (cytosol)
   Genes: k141_28_11

31. Glutamyl-tRNA synthetase
   ATP + L-Glutamate + TRNA (Glu) -> AMP + L-Glutamyl-tRNA(Glu) + Diphosphate  (cytosol)
   Genes: k141_408_48

32. 5-Methylcytosine aminohydrolase, EC 3.5.4.1
   5-Methylcytosine + H2O + H+ -> Ammonium + Thymine  (cytosol)
   Genes: k141_385_80

33. Nucleoside triphosphate pyrophosphorylase (ditp)
   DITP(4-) + H2O -> DIMP C10H12N4O7P + Diphosphate + H+  (cytosol)
   Genes: k141_183_75

34. Nucleoside triphosphate pyrophosphorylase (xtp)
   H2O + XTP -> Diphosphate + Xanthosine 5'-phosphate + H+  (cytosol)
   Genes: k141_183_75

35. Nucleoside triphosphate pyrophosphorylase (dgtp)
   DGTP + H2O -> DGMP + Diphosphate + H+  (cytosol)
   Genes: k141_183_75

36. Nucleoside triphosphate pyrophosphorylase (gtp)
   GTP + H2O -> GMP + Diphosphate + H+  (cytosol)
   Genes: k141_183_75

37. Nucleoside triphosphate pyrophosphorylase (utp)
   H2O + UTP -> Diphosphate + UMP + H+  (cytosol)
   Genes: k141_183_75

38. Nucleoside triphosphate pyrophosphorylase (itp)
   H2O + ITP -> IMP + Diphosphate + H+  (cytosol)
   Genes: k141_183_75

39. Purine-nucleoside phosphorylase (Guanosine)
   Guanosine + Phosphate -> Guanine + Alpha-D-Ribose 1-phosphate  (cytosol)
   Genes: k141_436_13

40. Thymidine kinase (ATP:thymidine)
   ATP + Thymidine -> ADP + DTMP + H+  (cytosol)
   Genes: k141_385_117

41. UTP cytidine 5'-phosphotransferase
   Cytidine + UTP -> CMP + UDP + H+  (cytosol)
   Genes: k141_28_11

42. DCTP uridine 5'-phosphotransferase
   DCTP + Uridine -> DCDP + UMP + H+  (cytosol)
   Genes: k141_28_11

43. UTP uridine 5'-phosphotransferase
   Uridine + UTP -> UDP + UMP + H+  (cytosol)
   Genes: k141_28_11

44. Uridine kinase (ATP:Uridine)
   ATP + Uridine -> ADP + UMP + H+  (cytosol)
   Genes: k141_28_11

45. Uridine kinase (GTP:Uridine)
   GTP + Uridine -> GDP + UMP + H+  (cytosol)
   Genes: k141_28_11

46. Uridine kinase (ITP:Uridine)
   ITP + Uridine -> IDP + UMP + H+  (cytosol)
   Genes: k141_28_11

47. ITP cytidine 5'-phosphotransferase
   Cytidine + ITP -> CMP + IDP + H+  (cytosol)
   Genes: k141_220_41

Subsystem: Nucleotide Metabolism